Glycerophospholipid metabolism in Escherichia coli P0302308 10 (part 2 of 2)
Subsystem of AGORA2 Escherichia coli P0302308 10, a genome-scale metabolic model of Escherichia coli P0302308 10, version 2.01. It holds 190 reactions and 28 genes.

98. anteisoheptadecanoyl-CDPdiacylglycerolsn-glycerol-3-phosphate 3-phosphatidyltransferase (PGSAAI17), EC 2.7.8.5
   CDP-1,2-dianteisoheptadecanoylglycerol (14-methyl-hexadecanoyl, anteiso-C17) + Glycerol 3-phosphate => CMP + H+ + Phosphatidylglycerophosphate (14-methyl-hexadecanoyl, anteiso-C17)  (cytosol)
   Genes: ECP030230810_RS14530 or ECP030230810_RS16970

99. anteisoheptadecanoyl-Phosphatidylglycerophosphate phosphohydrolase (PGPPAI17), EC 3.1.3.27
   H2O + Phosphatidylglycerophosphate (14-methyl-hexadecanoyl, anteiso-C17) => Phosphatidylglycerol (14-methyl-hexadecanoyl, anteiso-C17) + phosphate  (cytosol)
   Genes: ECP030230810_RS21965 or ECP030230810_RS17450

100. anteisoheptadecanoyl-CDPdiacylglycerol-serine O-phosphatidyltransferase (PSSAAI17), EC 2.7.8.8
   CDP-1,2-dianteisoheptadecanoylglycerol (14-methyl-hexadecanoyl, anteiso-C17) + L-serine => CMP + H+ + Phosphatidylserine (14-methyl-hexadecanoyl, anteiso-C17)  (cytosol)
   Genes: ECP030230810_RS11125

101. anteisoheptadecanoyl-phosphatidylserine decarboxylase (PSDAI17), EC 4.1.1.65
   H+ + Phosphatidylserine (14-methyl-hexadecanoyl, anteiso-C17) => CO2 + Phosphatidylethanolamine (14-methyl-hexadecanoyl, anteiso-C17)  (cytosol)
   Genes: ECP030230810_RS02965

102. isotetradecanoyl-glycerol-3-phosphate O-acyltransferase (G3PATI14), EC 2.3.1.15
   Glycerol 3-phosphate + H+ + fa1coa,Iso-C14:0 CoA Isotetradecanoyl-CoA => 1-isotetradecanoyl-sn-glycerol 3-phosphate (12-methyl-tridecanoyl, iso-C14) + CoA  (cytosol)
   Genes: ECP030230810_RS03620 or (ECP030230810_RS18255 and ECP030230810_RS08570)

103. isotetradecanoyl-1-acylglycerol-3-phosphate O-acyltransferase (ACOAAGPATI14), EC 2.3.1.51
   1-isotetradecanoyl-sn-glycerol 3-phosphate (12-methyl-tridecanoyl, iso-C14) + fa1coa,Iso-C14:0 CoA Isotetradecanoyl-CoA => CoA + H+ + 1,2-diisotetradecanoyl-sn-glycerol 3-phosphate (12-methyl-tridecanoyl, iso-C14)  (cytosol)
   Genes: ECP030230810_RS08740

104. isotetradecanoyl-phosphatidate cytidylyltransferase (DASYNI14), EC 2.7.7.41
   CTP + H+ + 1,2-diisotetradecanoyl-sn-glycerol 3-phosphate (12-methyl-tridecanoyl, iso-C14) => CDP-1,2-diisotetradecanoylglycerol (12-methyl-tridecanoyl, iso-C14) + Diphosphate  (cytosol)
   Genes: ECP030230810_RS23330 or ECP030230810_RS16965

105. isotetradecanoyl-CDPdiacylglycerolsn-glycerol-3-phosphate 3-phosphatidyltransferase (PGSAI14), EC 2.7.8.5
   CDP-1,2-diisotetradecanoylglycerol (12-methyl-tridecanoyl, iso-C14) + Glycerol 3-phosphate => CMP + H+ + Phosphatidylglycerophosphate (12-methyltridecanoyl, iso-C14)  (cytosol)
   Genes: ECP030230810_RS16970 or ECP030230810_RS14530

106. isotetradecanoyl-Phosphatidylglycerophosphate phosphohydrolase (PGPPI14), EC 3.1.3.27
   H2O + Phosphatidylglycerophosphate (12-methyltridecanoyl, iso-C14) => Phosphatidylglycerol (12-methyltridecanoyl, iso-C14) + phosphate  (cytosol)
   Genes: ECP030230810_RS21965 or ECP030230810_RS17450

107. isotetradecanoyl-CDPdiacylglycerol-serine O-phosphatidyltransferase (PSSAI14), EC 2.7.8.8
   CDP-1,2-diisotetradecanoylglycerol (12-methyl-tridecanoyl, iso-C14) + L-serine => CMP + H+ + Phosphatidylserine (12-methyl-tridecanoyl, iso-C14)  (cytosol)
   Genes: ECP030230810_RS11125

108. isotetradecanoyl-phosphatidylserine decarboxylase (PSDI14), EC 4.1.1.65
   H+ + Phosphatidylserine (12-methyl-tridecanoyl, iso-C14) => CO2 + Phosphatidylethanolamine (12-methyl-tridecanoyl, iso-C14)  (cytosol)
   Genes: ECP030230810_RS02965

109. isopentadecanoyl-glycerol-3-phosphate O-acyltransferase (G3PATI15), EC 2.3.1.15
   Glycerol 3-phosphate + H+ + fa3coa,Iso-C15:0 CoA Isopentadecanoyl-CoA => 1-isopentadecanoyl-sn-glycerol 3-phosphate (13-methyl-tetradecanoyl, iso-C15) + CoA  (cytosol)
   Genes: ECP030230810_RS03620 or (ECP030230810_RS08570 and ECP030230810_RS18255)

110. isopentadecanoyl-1-acylglycerol-3-phosphate O-acyltransferase (ACOAAGPATI15), EC 2.3.1.51
   1-isopentadecanoyl-sn-glycerol 3-phosphate (13-methyl-tetradecanoyl, iso-C15) + fa3coa,Iso-C15:0 CoA Isopentadecanoyl-CoA => CoA + H+ + 1,2-diisopentadecanoyl-sn-glycerol 3-phosphate (13-methyl-tetradecanoyl, iso-C15)  (cytosol)
   Genes: ECP030230810_RS08740

111. isopentadecanoyl-phosphatidate cytidylyltransferase (DASYNI15), EC 2.7.7.41
   CTP + H+ + 1,2-diisopentadecanoyl-sn-glycerol 3-phosphate (13-methyl-tetradecanoyl, iso-C15) => CDP-1,2-diisopentadecanoylglycerol (13-methyl-tetradecanoyl, iso-C15) + Diphosphate  (cytosol)
   Genes: ECP030230810_RS23330 or ECP030230810_RS16965

112. isopentadecanoyl-CDPdiacylglycerolsn-glycerol-3-phosphate 3-phosphatidyltransferase (PGSAI15), EC 2.7.8.5
   CDP-1,2-diisopentadecanoylglycerol (13-methyl-tetradecanoyl, iso-C15) + Glycerol 3-phosphate => CMP + H+ + Phosphatidylglycerophosphate (13-methyltetradecanoyl, iso-C15)  (cytosol)
   Genes: ECP030230810_RS16970 or ECP030230810_RS14530

113. isopentadecanoyl-Phosphatidylglycerophosphate phosphohydrolase (PGPPI15), EC 3.1.3.27
   H2O + Phosphatidylglycerophosphate (13-methyltetradecanoyl, iso-C15) => Phosphatidylglycerol (13-methyltetradecanoyl, iso-C15) + phosphate  (cytosol)
   Genes: ECP030230810_RS21965 or ECP030230810_RS17450

114. isopentadecanoyl-CDPdiacylglycerol-serine O-phosphatidyltransferase (PSSAI15), EC 2.7.8.8
   CDP-1,2-diisopentadecanoylglycerol (13-methyl-tetradecanoyl, iso-C15) + L-serine => CMP + H+ + Phosphatidylserine (13-methyl-tetradecanoyl, iso-C15)  (cytosol)
   Genes: ECP030230810_RS11125

115. isopentadecanoyl-phosphatidylserine decarboxylase (PSDI15), EC 4.1.1.65
   H+ + Phosphatidylserine (13-methyl-tetradecanoyl, iso-C15) => CO2 + Phosphatidylethanolamine (13-methyl-tetradecanoyl, iso-C15)  (cytosol)
   Genes: ECP030230810_RS02965

116. isohexadecanoyl-glycerol-3-phosphate O-acyltransferase (G3PATI16), EC 2.3.1.15
   Glycerol 3-phosphate + H+ + fa6coa,Iso-C16:0 CoA Isohexadecanoyl-CoA => 1-isohexadecanoyl-sn-glycerol 3-phosphate (14-methyl-pentadecanoyl, iso-C16) + CoA  (cytosol)
   Genes: ECP030230810_RS03620 or (ECP030230810_RS18255 and ECP030230810_RS08570)

117. isohexadecanoyl-1-acylglycerol-3-phosphate O-acyltransferase (ACOAAGPATI16), EC 2.3.1.51
   1-isohexadecanoyl-sn-glycerol 3-phosphate (14-methyl-pentadecanoyl, iso-C16) + fa6coa,Iso-C16:0 CoA Isohexadecanoyl-CoA => CoA + H+ + 1,2-diisohexadecanoyl-sn-glycerol 3-phosphate (14-methyl-pentadecanoyl, iso-C16)  (cytosol)
   Genes: ECP030230810_RS08740

118. isohexadecanoyl-phosphatidate cytidylyltransferase (DASYNI16), EC 2.7.7.41
   CTP + H+ + 1,2-diisohexadecanoyl-sn-glycerol 3-phosphate (14-methyl-pentadecanoyl, iso-C16) => CDP-1,2-diisohexadecanoylglycerol (14-methyl-pentadecanoyl, iso-C16) + Diphosphate  (cytosol)
   Genes: ECP030230810_RS23330 or ECP030230810_RS16965

119. isohexadecanoyl-CDPdiacylglycerolsn-glycerol-3-phosphate 3-phosphatidyltransferase (PGSAI16), EC 2.7.8.5
   CDP-1,2-diisohexadecanoylglycerol (14-methyl-pentadecanoyl, iso-C16) + Glycerol 3-phosphate => CMP + H+ + Phosphatidylglycerophosphate (14-methylpentadecanoyl, iso-C16)  (cytosol)
   Genes: ECP030230810_RS14530 or ECP030230810_RS16970

120. isohexadecanoyl-Phosphatidylglycerophosphate phosphohydrolase (PGPPI16), EC 3.1.3.27
   H2O + Phosphatidylglycerophosphate (14-methylpentadecanoyl, iso-C16) => Phosphatidylglycerol (14-methylpentadecanoyl, iso-C16) + phosphate  (cytosol)
   Genes: ECP030230810_RS21965 or ECP030230810_RS17450

121. isohexadecanoyl-CDPdiacylglycerol-serine O-phosphatidyltransferase (PSSAI16), EC 2.7.8.8
   CDP-1,2-diisohexadecanoylglycerol (14-methyl-pentadecanoyl, iso-C16) + L-serine => CMP + H+ + Phosphatidylserine (14-methyl-pentadecanoyl, iso-C16)  (cytosol)
   Genes: ECP030230810_RS11125

122. isohexadecanoyl-phosphatidylserine decarboxylase (PSDI16), EC 4.1.1.65
   H+ + Phosphatidylserine (14-methyl-pentadecanoyl, iso-C16) => CO2 + Phosphatidylethanolamine (14-methyl-pentadecanoyl, iso-C16)  (cytosol)
   Genes: ECP030230810_RS02965

123. isoheptadecanoyl-glycerol-3-phosphate O-acyltransferase (G3PATI17), EC 2.3.1.15
   Glycerol 3-phosphate + fa11coa, Iso-C17:0 CoA Isoheptadecanoyl-CoA => 1-isoheptadecanoyl-sn-glycerol 3-phosphate (15-methyl-hexadecanoyl, iso-C17) + CoA  (cytosol)
   Genes: ECP030230810_RS03620 or (ECP030230810_RS18255 and ECP030230810_RS08570)

124. isoheptadecanoyl-1-acylglycerol-3-phosphate O-acyltransferase (ACOAAGPATI17), EC 2.3.1.51
   1-isoheptadecanoyl-sn-glycerol 3-phosphate (15-methyl-hexadecanoyl, iso-C17) + fa11coa, Iso-C17:0 CoA Isoheptadecanoyl-CoA => CoA + 1,2-diisoheptadecanoyl-sn-glycerol 3-phosphate (15-methyl-hexadecanoyl, iso-C17)  (cytosol)
   Genes: ECP030230810_RS08740

125. isoheptadecanoyl-phosphatidate cytidylyltransferase (DASYNI17), EC 2.7.7.41
   CTP + H+ + 1,2-diisoheptadecanoyl-sn-glycerol 3-phosphate (15-methyl-hexadecanoyl, iso-C17) => CDP-1,2-diisoheptadecanoylglycerol (15-methyl-hexadecanoyl, iso-C17) + Diphosphate  (cytosol)
   Genes: ECP030230810_RS16965 or ECP030230810_RS23330

126. isoheptadecanoyl-CDPdiacylglycerolsn-glycerol-3-phosphate 3-phosphatidyltransferase (PGSAI17), EC 2.7.8.5
   CDP-1,2-diisoheptadecanoylglycerol (15-methyl-hexadecanoyl, iso-C17) + Glycerol 3-phosphate => CMP + H+ + Phosphatidylglycerophosphate (15-methyl-hexadecanoyl, iso-C17)  (cytosol)
   Genes: ECP030230810_RS14530 or ECP030230810_RS16970

127. isoheptadecanoyl-Phosphatidylglycerophosphate phosphohydrolase (PGPPI17), EC 3.1.3.27
   H2O + Phosphatidylglycerophosphate (15-methyl-hexadecanoyl, iso-C17) => Phosphatidylglycerol (15-methyl-hexadecanoyl, iso-C17) + phosphate  (cytosol)
   Genes: ECP030230810_RS21965 or ECP030230810_RS17450

128. isoheptadecanoyl-CDPdiacylglycerol-serine O-phosphatidyltransferase (PSSAI17), EC 2.7.8.8
   CDP-1,2-diisoheptadecanoylglycerol (15-methyl-hexadecanoyl, iso-C17) + L-serine => CMP + H+ + Phosphatidylserine (15-methyl-hexadecanoyl, iso-C17)  (cytosol)
   Genes: ECP030230810_RS11125

129. isoheptadecanoyl-phosphatidylserine decarboxylase (PSDI17), EC 4.1.1.65
   H+ + Phosphatidylserine (15-methyl-hexadecanoyl, iso-C17) => CO2 + Phosphatidylethanolamine (15-methyl-hexadecanoyl, iso-C17)  (cytosol)
   Genes: ECP030230810_RS02965

130. Glycerol-3-Phosphate Dehydrogenase (NAD) (G3PD1), EC 1.1.1.94
   Glycerol 3-phosphate + NAD+ <=> Dihydroxyacetone phosphate + H+ + NADH  (cytosol)
   Genes: ECP030230810_RS05750

131. Alkaline Phosphatase (ALKP), EC 3.1.3.1
   Dihydroxyacetone phosphate + H2O => glycerone + phosphate  (cytosol)
   Genes: ECP030230810_RS22130

132. glycerol-3-phosphate dehydrogenase (NADP) (G3PD2), EC 1.1.1.94
   Glycerol 3-phosphate + NADP+ => Dihydroxyacetone phosphate + H+ + NADPH  (cytosol)
   Genes: ECP030230810_RS05750

133. glycerol-3-phosphate dehydrogenase (ubiquinone-8) (G3PD5), EC 1.1.99.5
   Glycerol 3-phosphate + Ubiquinone-8 => Dihydroxyacetone phosphate + Ubiquinol-8  (cytosol)
   Genes: ECP030230810_RS06845 or (ECP030230810_RS12945 and ECP030230810_RS12940)

134. glycerol-3-phosphate dehydrogenase (menaquinone-8) (G3PD6), EC 1.1.99.5
   Glycerol 3-phosphate + Menaquinone 8 => Dihydroxyacetone phosphate + Menaquinol 8  (cytosol)
   Genes: ECP030230810_RS06845 or (ECP030230810_RS12945 and ECP030230810_RS12940)

135. glycerol-3-phosphate dehydrogenase (demethylmenaquinone-8) (G3PD7), EC 1.1.99.5
   2-Demethylmenaquinone 8 + Glycerol 3-phosphate => 2-Demethylmenaquinol 8 + Dihydroxyacetone phosphate  (cytosol)
   Genes: ECP030230810_RS06845 or (ECP030230810_RS12940 and ECP030230810_RS12945)

136. glycerol 3 phosphate dehydrogenase FAD irreversible (G3PD8i)
   FAD + Glycerol 3-phosphate => Dihydroxyacetone phosphate + FADH2  (cytosol)
   Genes: ECP030230810_RS12940 or ECP030230810_RS06845 or ECP030230810_RS12945

137. Phosphatidylserine syntase (n-C14:0) (PSSA140), EC 2.7.8.8
   CDP-1,2-ditetradecanoylglycerol + L-serine => CMP + H+ + phosphatidylserine (ditetradecanoyl, n-C14:0)  (cytosol)
   Genes: ECP030230810_RS11125

138. Phosphatidylserine decarboxylase (n-C14:0) (PSD140), EC 4.1.1.65
   H+ + phosphatidylserine (ditetradecanoyl, n-C14:0) => CO2 + phosphatidylethanolamine (ditetradecanoyl, n-C14:0)  (cytosol)
   Genes: ECP030230810_RS02965

139. 6-carboxyhexanoate-CoA ligase (CHCOAL), EC 6.2.1.14
   ATP + CoA + Pimelate => AMP + Pimeloyl-CoA + Diphosphate  (cytosol)

140. diacylglycerol kinase (n-C12:0) (DAGK120), EC 2.7.1.107
   1,2-Diacyl-sn-glycerol (didodecanoyl, n-C12:0) + ATP => ADP + H+ + 1,2-didodecanoyl-sn-glycerol 3-phosphate  (cytosol)
   Genes: ECP030230810_RS03615

141. diacylglycerol kinase (n-C14:0) (DAGK140), EC 2.7.1.107
   1,2-Diacyl-sn-glycerol (ditetradecanoyl, n-C14:0) + ATP => ADP + H+ + 1,2-ditetradecanoyl-sn-glycerol 3-phosphate  (cytosol)
   Genes: ECP030230810_RS03615

142. diacylglycerol kinase (n-C14:1) (DAGK141), EC 2.7.1.107
   1,2-Diacyl-sn-glycerol (ditetradec-7-enoyl, n-C14:1) + ATP => ADP + H+ + 1,2-ditetradec-7-enoyl-sn-glycerol 3-phosphate  (cytosol)
   Genes: ECP030230810_RS03615

143. diacylglycerol kinase (n-C16:0) (DAGK160), EC 2.7.1.107
   1,2-Diacyl-sn-glycerol (dihexadecanoyl, n-C16:0) + ATP => ADP + H+ + 1,2-dihexadecanoyl-sn-glycerol 3-phosphate  (cytosol)
   Genes: ECP030230810_RS03615

144. diacylglycerol kinase (n-C16:1) (DAGK161), EC 2.7.1.107
   1,2-Diacyl-sn-glycerol (dihexadec-9-enoyl, n-C16:1) + ATP => ADP + H+ + 1,2-dihexadec-9-enoyl-sn-glycerol 3-phosphate  (cytosol)
   Genes: ECP030230810_RS03615

145. diacylglycerol kinase (n-C18:0) (DAGK180), EC 2.7.1.107
   1,2-Diacyl-sn-glycerol (dioctadecanoyl, n-C18:0) + ATP => ADP + H+ + 1,2-dioctadecanoyl-sn-glycerol 3-phosphate  (cytosol)
   Genes: ECP030230810_RS03615

146. diacylglycerol kinase (n-C18:1) (DAGK181), EC 2.7.1.107
   1,2-Diacyl-sn-glycerol (dioctadec-11-enoyl, n-C18:1) + ATP => ADP + H+ + 1,2-dioctadec-11-enoyl-sn-glycerol 3-phosphate  (cytosol)
   Genes: ECP030230810_RS03615

147. Glycerophosphodiester Phosphodiesterase (Glycerophosphocholine) (GPDDA1), EC 3.1.4.2, 3.1.4.46
   sn-Glycero-3-phosphocholine + H2O => Choline + Glycerol 3-phosphate + H+  (cytosol)
   Genes: ECP030230810_RS06730 or ECP030230810_RS12955

148. anteisoheptadecanoyl-Diacylglycerol kinase (IAHDGK), EC 2.7.1.107
   1,2-Dianteisoheptadecanoyl-sn-glycerol + ATP => ADP + H+ + 1,2-dianteisoheptadecanoyl-sn-glycerol 3-phosphate (14-methyl-hexadecanoyl, anteiso-C17)  (cytosol)
   Genes: ECP030230810_RS03615

149. anteisopentadecanoyl-Diacylglycerol kinase (IAPDGK), EC 2.7.1.107
   1,2-Dianteisopentadecanoyl-sn-glycerol + ATP => ADP + H+ + 1,2-dianteisopentadecanoyl-sn-glycerol 3-phosphate (12-methyl-tetradecanoyl, anteiso-C15)  (cytosol)
   Genes: ECP030230810_RS03615

150. isoheptadecanoyl-Diacylglycerol kinase (IHDGK), EC 2.7.1.107
   1,2-Diisoheptadecanoyl-sn-glycerol + ATP => ADP + H+ + 1,2-diisoheptadecanoyl-sn-glycerol 3-phosphate (15-methyl-hexadecanoyl, iso-C17)  (cytosol)
   Genes: ECP030230810_RS03615

151. isohexadecanoyl-Diacylglycerol kinase (IHXDGK), EC 2.7.1.107
   1,2-Diisohexadecanoyl-sn-glycerol + ATP => ADP + H+ + 1,2-diisohexadecanoyl-sn-glycerol 3-phosphate (14-methyl-pentadecanoyl, iso-C16)  (cytosol)
   Genes: ECP030230810_RS03615

152. isopentadecanoyl-Diacylglycerol kinase (IPDGK), EC 2.7.1.107
   1,2-Diisopentadecanoyl-sn-glycerol + ATP => ADP + H+ + 1,2-diisopentadecanoyl-sn-glycerol 3-phosphate (13-methyl-tetradecanoyl, iso-C15)  (cytosol)
   Genes: ECP030230810_RS03615

153. isotetradecanoyl-Diacylglycerol kinase (ITDGK), EC 2.7.1.107
   1,2-Diisotetradecanoyl-sn-glycerol + ATP => ADP + H+ + 1,2-diisotetradecanoyl-sn-glycerol 3-phosphate (12-methyl-tridecanoyl, iso-C14)  (cytosol)
   Genes: ECP030230810_RS03615

154. Lysophospholipase L1 (2-acylglycerophosphoethanolamine, n-C12:0) (LPLIPAL1E120), EC 3.1.1.5
   1-Acyl-sn-glycero-3-phosphoethanolamine (n-C12:0) + H2O => laurate + sn-Glycero-3-phosphoethanolamine + H+  (cytosol)
   Genes: ECP030230810_RS04660

155. Glycerophosphodiester phosphodiesterase (Glycerophosphoethanolamine) (GPDDA2), EC 3.1.4.46
   sn-Glycero-3-phosphoethanolamine + H2O => Ethanolamine + Glycerol 3-phosphate + H+  (cytosol)
   Genes: ECP030230810_RS06730 or ECP030230810_RS12955

156. Lysophospholipase L1 (2-acylglycerophosphoethanolamine, n-C14:0) (LPLIPAL1E140), EC 3.1.1.5
   1-Acyl-sn-glycero-3-phosphoethanolamine (n-C14:0) + H2O => sn-Glycero-3-phosphoethanolamine + H+ + tetradecanoate (n-C14:0)  (cytosol)
   Genes: ECP030230810_RS04660

157. Lysophospholipase L1 (2-acylglycerophosphoethanolamine, n-C14:1) (LPLIPAL1E141), EC 3.1.1.5
   1-Acyl-sn-glycero-3-phosphoethanolamine (n-C14:1) + H2O => sn-Glycero-3-phosphoethanolamine + H+ + tetradecenoate (n-C14:1)  (cytosol)
   Genes: ECP030230810_RS04660

158. Lysophospholipase L1 (2-acylglycerophosphoethanolamine, n-C16:0) (LPLIPAL1E160), EC 3.1.1.5
   1-Acyl-sn-glycero-3-phosphoethanolamine (n-C16:0) + H2O => sn-Glycero-3-phosphoethanolamine + H+ + Hexadecanoate (n-C16:0)  (cytosol)
   Genes: ECP030230810_RS04660

159. Lysophospholipase L1 (2-acylglycerophosphoethanolamine, n-C16:1) (LPLIPAL1E161), EC 3.1.1.5
   1-Acyl-sn-glycero-3-phosphoethanolamine (n-C16:1) + H2O => sn-Glycero-3-phosphoethanolamine + H+ + Hexadecenoate (n-C16:1)  (cytosol)
   Genes: ECP030230810_RS04660

160. Lysophospholipase L1 (2-acylglycerophosphoethanolamine, n-C18:0) (LPLIPAL1E180), EC 3.1.1.5
   1-Acyl-sn-glycero-3-phosphoethanolamine (n-C18:0) + H2O => sn-Glycero-3-phosphoethanolamine + H+ + octadecanoate (n-C18:0)  (cytosol)
   Genes: ECP030230810_RS04660

161. Lysophospholipase L1 (2-acylglycerophosphoethanolamine, n-C18:1) (LPLIPAL1E181), EC 3.1.1.5
   1-Acyl-sn-glycero-3-phosphoethanolamine (n-C18:1) + H2O => sn-Glycero-3-phosphoethanolamine + H+ + octadecenoate (n-C18:1)  (cytosol)
   Genes: ECP030230810_RS04660

162. Lysophospholipase L1 (2-acylglycerophosphoglycerol, n-C12:0) (LPLIPAL1G120), EC 3.1.1.5
   1-Acyl-sn-glycero-3-phosphoglycerol (n-C12:0) + H2O => laurate + Glycerophosphoglycerol + H+  (cytosol)
   Genes: ECP030230810_RS04660

163. Glycerophosphodiester phosphodiesterase (Glycerophosphoglycerol) (GPDDA4), EC 3.1.4.46
   Glycerophosphoglycerol + H2O => Glycerol 3-phosphate + Glycerol + H+  (cytosol)
   Genes: ECP030230810_RS06730 or ECP030230810_RS12955

164. Lysophospholipase L1 (2-acylglycerophosphoglycerol, n-C14:0) (LPLIPAL1G140), EC 3.1.1.5
   1-Acyl-sn-glycero-3-phosphoglycerol (n-C14:0) + H2O => Glycerophosphoglycerol + H+ + tetradecanoate (n-C14:0)  (cytosol)
   Genes: ECP030230810_RS04660

165. Lysophospholipase L1 (2-acylglycerophosphoglycerol, n-C14:1) (LPLIPAL1G141), EC 3.1.1.5
   1-Acyl-sn-glycero-3-phosphoglycerol (n-C14:1) + H2O => Glycerophosphoglycerol + H+ + tetradecenoate (n-C14:1)  (cytosol)
   Genes: ECP030230810_RS04660

166. Lysophospholipase L1 (2-acylglycerophosphoglycerol, n-C16:0) (LPLIPAL1G160), EC 3.1.1.5
   1-Acyl-sn-glycero-3-phosphoglycerol (n-C16:0) + H2O => Glycerophosphoglycerol + H+ + Hexadecanoate (n-C16:0)  (cytosol)
   Genes: ECP030230810_RS04660

167. Lysophospholipase L1 (2-acylglycerophosphoglycerol, n-C16:1) (LPLIPAL1G161), EC 3.1.1.5
   1-Acyl-sn-glycero-3-phosphoglycerol (n-C16:1) + H2O => Glycerophosphoglycerol + H+ + Hexadecenoate (n-C16:1)  (cytosol)
   Genes: ECP030230810_RS04660

168. Lysophospholipase L1 (2-acylglycerophosphoglycerol, n-C18:0) (LPLIPAL1G180), EC 3.1.1.5
   1-Acyl-sn-glycero-3-phosphoglycerol (n-C18:0) + H2O => Glycerophosphoglycerol + H+ + octadecanoate (n-C18:0)  (cytosol)
   Genes: ECP030230810_RS04660

169. Lysophospholipase L1 (2-acylglycerophosphoglycerol, n-C18:1) (LPLIPAL1G181), EC 3.1.1.5
   1-Acyl-sn-glycero-3-phosphoglycerol (n-C18:1) + H2O => Glycerophosphoglycerol + H+ + octadecenoate (n-C18:1)  (cytosol)
   Genes: ECP030230810_RS04660

170. Lysophospholipase L2 (2-acylglycerophosphotidate, n-C12:0) (LPLIPAL2A120), EC 3.1.1.5
   2-dodecanoyl-sn-glycerol 3-phosphate + H2O => laurate + Glycerol 3-phosphate + 2 H+  (cytosol)
   Genes: ECP030230810_RS04660

171. Lysophospholipase L2 (2-acylglycerophosphotidate, n-C14:0) (LPLIPAL2A140), EC 3.1.1.5
   2-tetradecanoyl-sn-glycerol 3-phosphate + H2O => Glycerol 3-phosphate + 2 H+ + tetradecanoate (n-C14:0)  (cytosol)
   Genes: ECP030230810_RS04660

172. Lysophospholipase L2 (2-acylglycerophosphotidate, n-C14:1) (LPLIPAL2A141), EC 3.1.1.5
   2-tetradec-7-enoyl-sn-glycerol 3-phosphate + H2O => Glycerol 3-phosphate + 2 H+ + tetradecenoate (n-C14:1)  (cytosol)
   Genes: ECP030230810_RS04660

173. Lysophospholipase L2 (2-acylglycerophosphotidate, n-C16:0) (LPLIPAL2A160), EC 3.1.1.5
   2-hexadecanoyl-sn-glycerol 3-phosphate + H2O => Glycerol 3-phosphate + 2 H+ + Hexadecanoate (n-C16:0)  (cytosol)
   Genes: ECP030230810_RS04660

174. Lysophospholipase L2 (2-acylglycerophosphotidate, n-C16:1) (LPLIPAL2A161), EC 3.1.1.5
   2-hexadec-9-enoyl-sn-glycerol 3-phosphate + H2O => Glycerol 3-phosphate + 2 H+ + Hexadecenoate (n-C16:1)  (cytosol)
   Genes: ECP030230810_RS04660

175. Lysophospholipase L2 (2-acylglycerophosphotidate, n-C18:0) (LPLIPAL2A180), EC 3.1.1.5
   2-octadecanoyl-sn-glycerol 3-phosphate + H2O => Glycerol 3-phosphate + 2 H+ + octadecanoate (n-C18:0)  (cytosol)
   Genes: ECP030230810_RS04660

176. Lysophospholipase L2 (2-acylglycerophosphotidate, n-C18:1) (LPLIPAL2A181), EC 3.1.1.5
   2-octadec-11-enoyl-sn-glycerol 3-phosphate + H2O => Glycerol 3-phosphate + 2 H+ + octadecenoate (n-C18:1)  (cytosol)
   Genes: ECP030230810_RS04660

177. Lysophospholipase L2 (2-acylglycerophosphoethanolamine, n-C12:0) (LPLIPAL2E120), EC 3.1.1.5
   2-Acyl-sn-glycero-3-phosphoethanolamine (n-C12:0) + H2O => laurate + sn-Glycero-3-phosphoethanolamine + H+  (cytosol)
   Genes: ECP030230810_RS04660

178. Lysophospholipase L2 (2-acylglycerophosphoethanolamine, n-C14:0) (LPLIPAL2E140), EC 3.1.1.5
   2-Acyl-sn-glycero-3-phosphoethanolamine (n-C14:0) + H2O => sn-Glycero-3-phosphoethanolamine + H+ + tetradecanoate (n-C14:0)  (cytosol)
   Genes: ECP030230810_RS04660

179. Lysophospholipase L2 (2-acylglycerophosphoethanolamine, n-C14:1) (LPLIPAL2E141), EC 3.1.1.5
   2-Acyl-sn-glycero-3-phosphoethanolamine (n-C14:1) + H2O => sn-Glycero-3-phosphoethanolamine + H+ + tetradecenoate (n-C14:1)  (cytosol)
   Genes: ECP030230810_RS04660

180. Lysophospholipase L2 (2-acylglycerophosphoethanolamine, n-C16:0) (LPLIPAL2E160), EC 3.1.1.5
   2-Acyl-sn-glycero-3-phosphoethanolamine (n-C16:0) + H2O => sn-Glycero-3-phosphoethanolamine + H+ + Hexadecanoate (n-C16:0)  (cytosol)
   Genes: ECP030230810_RS04660

181. Lysophospholipase L2 (2-acylglycerophosphoethanolamine, n-C16:1) (LPLIPAL2E161), EC 3.1.1.5
   2-Acyl-sn-glycero-3-phosphoethanolamine (n-C16:1) + H2O => sn-Glycero-3-phosphoethanolamine + H+ + Hexadecenoate (n-C16:1)  (cytosol)
   Genes: ECP030230810_RS04660

182. Lysophospholipase L2 (2-acylglycerophosphoethanolamine, n-C18:0) (LPLIPAL2E180), EC 3.1.1.5
   2-Acyl-sn-glycero-3-phosphoethanolamine (n-C18:0) + H2O => sn-Glycero-3-phosphoethanolamine + H+ + octadecanoate (n-C18:0)  (cytosol)
   Genes: ECP030230810_RS04660

183. Lysophospholipase L2 (2-acylglycerophosphoethanolamine, n-C18:1) (LPLIPAL2E181), EC 3.1.1.5
   2-Acyl-sn-glycero-3-phosphoethanolamine (n-C18:1) + H2O => sn-Glycero-3-phosphoethanolamine + H+ + octadecenoate (n-C18:1)  (cytosol)
   Genes: ECP030230810_RS04660

184. Lysophospholipase L2 (2-acylglycerophosphoglycerol, n-C12:0) (LPLIPAL2G120), EC 3.1.1.5
   2-Acyl-sn-glycero-3-phosphoglycerol (n-C12:0) + H2O => laurate + Glycerophosphoglycerol + H+  (cytosol)
   Genes: ECP030230810_RS04660

185. Lysophospholipase L2 (2-acylglycerophosphoglycerol, n-C14:0) (LPLIPAL2G140), EC 3.1.1.5
   2-Acyl-sn-glycero-3-phosphoglycerol (n-C14:0) + H2O => Glycerophosphoglycerol + H+ + tetradecanoate (n-C14:0)  (cytosol)
   Genes: ECP030230810_RS04660

186. Lysophospholipase L2 (2-acylglycerophosphoglycerol, n-C14:1) (LPLIPAL2G141), EC 3.1.1.5
   2-Acyl-sn-glycero-3-phosphoglycerol (n-C14:1) + H2O => Glycerophosphoglycerol + H+ + tetradecenoate (n-C14:1)  (cytosol)
   Genes: ECP030230810_RS04660

187. Lysophospholipase L2 (2-acylglycerophosphoglycerol, n-C16:0) (LPLIPAL2G160), EC 3.1.1.5
   2-Acyl-sn-glycero-3-phosphoglycerol (n-C16:0) + H2O => Glycerophosphoglycerol + H+ + Hexadecanoate (n-C16:0)  (cytosol)
   Genes: ECP030230810_RS04660

188. Lysophospholipase L2 (2-acylglycerophosphoglycerol, n-C16:1) (LPLIPAL2G161), EC 3.1.1.5
   2-Acyl-sn-glycero-3-phosphoglycerol (n-C16:1) + H2O => Glycerophosphoglycerol + H+ + Hexadecenoate (n-C16:1)  (cytosol)
   Genes: ECP030230810_RS04660

189. Lysophospholipase L2 (2-acylglycerophosphoglycerol, n-C18:0) (LPLIPAL2G180), EC 3.1.1.5
   2-Acyl-sn-glycero-3-phosphoglycerol (n-C18:0) + H2O => Glycerophosphoglycerol + H+ + octadecanoate (n-C18:0)  (cytosol)
   Genes: ECP030230810_RS04660

190. Lysophospholipase L2 (2-acylglycerophosphoglycerol, n-C18:1) (LPLIPAL2G181), EC 3.1.1.5
   2-Acyl-sn-glycero-3-phosphoglycerol (n-C18:1) + H2O => Glycerophosphoglycerol + H+ + octadecenoate (n-C18:1)  (cytosol)
   Genes: ECP030230810_RS04660